Threonine and Lysine Metabolism in Nosocomiicoccus massiliensis NP2
Subsystem of EMBL GEMs Nosocomiicoccus massiliensis NP2, a genome-scale metabolic model of Nosocomiicoccus massiliensis NP2. It holds 8 reactions and 5 genes.
The model file names no subsystems; reactions are grouped by the subsystem or pathway that their identifiers have in BiGG, VMH, KEGG or MetaCyc, so a group may be only a fragment of its pathway.

reaction | equation | compartment | EC | gene rule | PMID
ASAD: Aspartate-semialdehyde dehydrogenase | L-Aspartate 4-semialdehyde + Nicotinamide adenine dinucleotide phosphate + Phosphate ⇌ 4-Phospho-L-aspartate + H+ + Nicotinamide adenine dinucleotide phosphate - reduced | cytosol | 1.2.1.11 | - | -
ASPK: Aspartate kinase | L-Aspartate + ATP ⇌ 4-Phospho-L-aspartate + ADP | cytosol | 2.7.2.4 | - | -
ATHRDHr: L-allo-threonine dehydrogenase | L-Allo-threonine + Nicotinamide adenine dinucleotide phosphate ⇌ L-2-Amino-3-oxobutanoate + H+ + Nicotinamide adenine dinucleotide phosphate - reduced | cytosol | 1.1.1.381 | WP_040928568.1 | -
LYSDC: Lysine decarboxylase | H+ + L-Lysine → 1,5-Diaminopentane + CO2 | cytosol | 4.1.1.18 | WP_040928160.1 | -
PTHRpp: Phospho-L-threonine phosphatase (periplasmic) | H2O + L-Threonine O-3-phosphate → Phosphate + L-Threonine | periplasm | 3.1.3 | - | -
SDPDS: Succinyl-diaminopimelate desuccinylase | H2O + N-Succinyl-LL-2,6-diaminoheptanedioate → LL-2,6-Diaminoheptanedioate + Succinate | cytosol | 3.5.1.18 | WP_040928323.1 or WP_040928501.1 | -
SDPTA: Succinyldiaminopimelate transaminase | 2-Oxoglutarate + N-Succinyl-LL-2,6-diaminoheptanedioate ⇌ L-Glutamate + N-Succinyl-2-L-amino-6-oxoheptanedioate | cytosol | 2.6.1.17 | WP_040928557.1 | -
THDPS: Tetrahydrodipicolinate succinylase | H2O + Succinyl-CoA + 2,3,4,5-Tetrahydrodipicolinate → Coenzyme A + N-Succinyl-2-L-amino-6-oxoheptanedioate | cytosol | 2.3.1.117 | - | -

Genes: WP_040928568.1, WP_040928160.1, WP_040928323.1, WP_040928501.1, WP_040928557.1